Base excision repair - Helicobacter pylori OK310
KEGG pathway hpyl03410
Organism: Helicobacter pylori OK310 (Prokaryotes > Bacteria > Campylobacterota > Helicobacter)
Projected from a reference pathway through KEGG orthologs, so not all of it need apply to this organism.
Class: Genetic Information Processing > Replication and repair

Base excision repair (BER) is the predominant DNA damage repair pathway for the processing of small base lesions, derived from oxidation and alkylation damages. BER is normally defined as DNA repair initiated by lesion-specific DNA glycosylases and completed by either of the two sub-pathways: short-patch BER where only one nucleotide is replaced and long-patch BER where 2-13 nucleotides are replaced. Each sub-pathway of BER relies on the formation of protein complexes that assemble at the site of the DNA lesion and facilitate repair in a coordinated fashion. This process of complex formation appears to provide an increase in specificity and efficiency to the BER pathway, thereby facilitating the maintenance of genome integrity by preventing the accumulation of highly toxic repair intermediates.

Genes
  nth (HPOK310_0751): endonuclease III [K10773; EC 3.2.2.-, 4.2.99.18]
  ung (HPOK310_0054): uracil-DNA glycosylase [K03648; EC 3.2.2.27]
  mutY (HPOK310_0149): A/G-specific adenine glycosylase [K03575; EC 3.2.2.31]
  HPOK310_0644: hypothetical protein [K21929; EC 3.2.2.27]
  exoA (HPOK310_1409): exodeoxyribonuclease [K01142; EC 3.1.11.2]
  recJ (HPOK310_0350): single-stranded-DNA specific exonuclease [K07462; EC 3.1.-.-]
  ligA (HPOK310_0725): NAD-dependent DNA ligase LigA [K01972; EC 6.5.1.2]
